Vitamin B6 metabolism in Listeria monocytogenes ATCC 19115
Subsystem of Listeria_monocytogenes_4b_F2365 (opencobra/cobratoolbox), a genome-scale metabolic model of Listeria monocytogenes ATCC 19115. It holds 4 reactions and 5 genes.

1. Erythrose 4-phosphate dehydrogenase, EC 1.2.1.72
   H2O + NAD+ + D-Erythrose 4-phosphate <=> 2 H+ + NADH + 4-Phospho-D-erythronate  (cytosol)
   Genes: 265669.14.peg.2421

2. Pyridoxine biosynthesis glutamine amidotransferase
   L-glutamine + Glyceraldehyde 3-phosphate + D-ribulose 5-phosphate(2-) => 3 H2O + H+ + phosphate + L-glutamate(1-) + Pyridoxal 5'-phosphate  (cytosol)
   Genes: 265669.14.peg.2117 or 265669.14.peg.2118

3. O-Phospho-4-hydroxy-L-threonine:2-oxoglutarate aminotransferase, EC 2.6.1.52
   L-glutamate(1-) + 2-Oxo-3-hydroxy-4-phosphobutanoate <=> O-Phospho-4-hydroxy-L-threonine + 2-Oxoglutarate  (cytosol)
   Genes: 265669.14.peg.2805

4. 4-Hydroxy-L-threonine synthase, EC 4.2.3, 4.2.3.1
   H2O + O-Phospho-4-hydroxy-L-threonine => 4-Hydroxy-L-threonine + phosphate  (cytosol)
   Genes: 265669.14.peg.2509